One subsystem of AGORA2 Escherichia coli 1 2741, a genome-scale metabolic model of Escherichia coli 1 2741, version 2.01: 16 reactions and 33 genes.

1. 2-Oxoaldehyde:NAD+ 2-oxidoreductase
   2-Oxoaldehyde + H2O + NAD+ <=> 2-Oxocarboxylate + 2 H+ + NADH  (cytosol)
   Genes: WP_000140785.1

2. ADP:alpha-D-aldose-1-phosphate adenylyltransferase
   ADP + beta-L-Aldose 1-phosphate <=> ADP-aldose + phosphate  (cytosol)
   Genes: WP_001090337.1

3. Amide hydrolase
   Amide + H2O <=> R total + Ammonium  (cytosol)
   Genes: WP_001355357.1 or EC12741_RS07560

4. cyclic 2,3-diphosphoglycerate synthase
   2,3-bisphosphonato-D-glycerate(5-) + ATP + H+ <=> ADP + Cyclic 2,3-bisphospho-D-glycerate + phosphate  (cytosol)
   Genes: WP_001219246.1 or EC12741_RS00740

5. D-Glyceraldehyde 3-phosphate phosphatase
   L-arginine + Glyceraldehyde 3-phosphate <=> H+ + L-N2-(2-Carboxyethyl)arginine + phosphate  (cytosol)
   Genes: WP_000357278.1 or EC12741_RS11590

6. Carboxylic Acid Dissociation, EC 4.2.1.1
   CO2 + H2O <=> H+ + Bicarbonate  (cytosol)
   Genes: WP_000658646.1 or EC12741_RS19540 or WP_000651599.1 or EC12741_RS25205

7. Peptidylproline Cis-Trans-Isomerase, EC 5.2.1.8
   Peptidylproline-(Omega=0) <=> Peptidylproline-(Omega=180)  (cytosol)
   Genes: WP_000861334.1

8. Aminoacyl-tRNA Aminoacylhydrolase, EC 3.1.1.29
   N-Substituted-Aminoacyl-tRNA + H2O => N-Substituted-Amino-Acid + tRNA  (cytosol)
   Genes: EC12741_RS08310

9. alcohol:NAD+ oxidoreductase
   2-Hydroxymethylnaphthalene + NAD+ <=> 2-Naphthaldehyde + H+ + NADH  (cytosol)
   Genes: WP_001361150.1 or EC12741_RS05285 or EC12741_RS23155 or EC12741_RS09660 or EC12741_RS21980 or EC12741_RS19600 or WP_032193918.1 or WP_000737371.1 or WP_001058802.1 or WP_000645201.1

10. alcohol:NAD+ oxidoreductase
   1-Hydroxymethylnaphthalene + NAD+ <=> 1-Naphthaldehyde + H+ + NADH  (cytosol)
   Genes: WP_000737371.1 or WP_000645201.1 or WP_001058802.1 or WP_032193918.1 or EC12741_RS09660 or EC12741_RS21980 or EC12741_RS19600 or WP_001361150.1 or EC12741_RS05285 or EC12741_RS23155

11. Orthophosphoric-monoester phosphohydrolase (alkaline optimum)
   H2O + Phosphate monoester <=> H+ + alcohol + phosphate  (cytosol)
   Genes: WP_000985561.1 or WP_000114262.1

12. NAD+:peptide-diphthamide N-(ADP-D-ribosyl)transferase
   NAD+ + Peptide diphthamide <=> H+ + Nicotinamide + Peptide N-(ADP-D-ribosyl)diphthamide  (cytosol)
   Genes: EC12741_RS25925 or WP_000477811.1

13. primary_alcohol:NAD+ oxidoreductase
   Primary alcohol + NAD+ <=> Aldehyde + H+ + NADH  (cytosol)
   Genes: EC12741_RS21980 or EC12741_RS09660 or EC12741_RS19600 or WP_001361150.1 or EC12741_RS23155 or EC12741_RS05285 or WP_001058802.1 or WP_000645201.1 or WP_000737371.1 or WP_032193918.1

14. [Acetyl-CoA carboxylase] phosphate phosphohydrolase
   [Acetyl-CoA carboxylase] phosphate + H2O <=> [Acetyl-CoA carboxylase] + H+ + phosphate  (cytosol)
   Genes: WP_000482918.1 or WP_000057871.1

15. Peroxidase (Multiple Substrates), EC 1.11.1.21, 1.11.1.6, 1.11.1.7
   Hydrogen peroxide + methanol => formaldehyde + 2 H2O  (cytosol)
   Genes: (EC12741_RS07630 or EC12741_RS13855) or (WP_001199156.1 or EC12741_RS07630)

16. Secondary_alcohol:NAD+ oxidoreductase
   Secondary alcohol + NAD+ <=> H+ + Ketone + NADH  (cytosol)
   Genes: EC12741_RS21980 or EC12741_RS09660 or EC12741_RS19600 or WP_001361150.1 or EC12741_RS05285 or EC12741_RS23155 or WP_001058802.1 or WP_000645201.1 or WP_000737371.1 or WP_032193918.1

Genes: WP_000140785.1, WP_001090337.1, WP_001355357.1, EC12741_RS07560, WP_001219246.1, EC12741_RS00740, WP_000357278.1, EC12741_RS11590, WP_000658646.1, EC12741_RS19540, WP_000651599.1, EC12741_RS25205, WP_000861334.1, EC12741_RS08310, WP_001361150.1, EC12741_RS05285, EC12741_RS23155, EC12741_RS09660, EC12741_RS21980, EC12741_RS19600, WP_032193918.1, WP_000737371.1, WP_001058802.1, WP_000645201.1, WP_000985561.1, WP_000114262.1, EC12741_RS25925, WP_000477811.1, WP_000482918.1, WP_000057871.1, EC12741_RS07630, EC12741_RS13855, WP_001199156.1

Subsystem: Miscellaneous